halo_metacycmodel_60 (Halo-GEM): molybdenum cofactor biosynthesis
Organism: an organism that the file does not name
7 reactions and 11 genes.

reaction | equation | compartment | EC | gene rule | PMID
cysteine desulfurase;L-cysteine:[protein cysteine] sulfurtransferase | L-cysteine + -Cys- => L-alanine + C15812 | system | - | g2613 | -
GTP 3',8'-cyclase | A(H2) + GTP + S-Adenosyl-L-methionine => an oxidized electron carrier + 5'-deoxyadenosine + (8S)-3',8-cyclo-7,8-dihydroguanosine 5'-triphosphate + L-methionine + H+ | system | 4.1.99.22 | g0141 or g1429 | -
cyclic pyranopterin monophosphate synthase | (8S)-3',8-cyclo-7,8-dihydroguanosine 5'-triphosphate => diphosphate + cyclic pyranopterin phosphate | system | 4.6.1.17 | g3674 | -
molybdopterin synthase | cyclic pyranopterin phosphate + 2 Thiocarboxylated-MPT-synthases + H2O => molybdopterin + 2 C-terminal Gly-Gly residue + 4 H+ | system | 2.8.1.12 | g3675 | -
molybdopterin adenylyltransferase | ATP + molybdopterin + H+ => molybdopterin adenine dinucleotide + diphosphate | system | 2.7.7.75 | g0143 or g1416 | -
molybdopterin molybdotransferase | molybdate + molybdopterin adenine dinucleotide + H+ => AMP + MoO2-molybdopterin cofactor + H2O | system | 2.10.1.1 | g0142 or g0143 or g1415 or g1416 or g1428 | -
molybdopterin-synthase adenylyltransferase | ATP + C-terminal Gly-Gly residue + H+ => Carboxyadenylated-MPT-synthases + diphosphate | system | 2.7.7.80 | g3167 | -

Genes: g2613, g3167, g0142, g0143, g1415, g1416, g1428, g3675, g0141, g1429, g3674